NAD metabolism in Helicobacter pylori Hp P 74
Subsystem of AGORA2 Helicobacter pylori Hp P 74, a genome-scale metabolic model of Helicobacter pylori Hp P 74, version 2.01. It holds 15 reactions and 12 genes.
Reactions are grouped by the subsystem they have in other AGORA2 strains.

reaction | equation | compartment | EC | gene rule | PMID
L-aspartate oxidase | L-aspartate + Fumarate -> H+ + Iminoaspartate + Succinate | cytoplasm | 1.4.3.16 | - | -
quinolinate synthase | Dihydroxyacetone phosphate + Iminoaspartate -> 2 H2O + phosphate + quinolinate(2-) | cytoplasm | 4.1.99.- | 992091.3.540.peg | -
Nicotinate-Nucleotide Diphosphorylase (Carboxylating) | 2 H+ + 5-Phospho-alpha-D-ribose 1-diphosphate + quinolinate(2-) -> CO2 + Nicotinate D-ribonucleotide + Diphosphate | cytoplasm | 2.4.2.19 | 992091.3.539.peg | -
Nicotinate-Nucleotide Adenylyltransferase | ATP + H+ + Nicotinate D-ribonucleotide -> Deamino-NAD+ + Diphosphate | cytoplasm | 2.7.7.1, 2.7.7.18 | 992091.3.515.peg | -
NAD synthase (nh3) | ATP + Deamino-NAD+ + Ammonium -> AMP + H+ + NAD+ + Diphosphate | cytoplasm | 6.3.1.5, 6.3.5.1 | 992091.3.1001.peg | -
Deamino-NAD+ Nucleotidohydrolase | Deamino-NAD+ + H2O <-> AMP + 2 H+ + Nicotinate D-ribonucleotide | cytoplasm | 3.6.1.9 | WP_000708911.1 | -
Nicotinate-nucleotide dimethylbenzimidazole phosphoribosyltransferase | 5,6-Dimethylbenzimidazole + Nicotinate D-ribonucleotide -> N1-(5-Phospho-alpha-D-ribosyl)-5,6-dimethylbenzimidazole + H+ + Nicotinate | cytoplasm | 2.4.2.21 | - | -
NAPRTase | H+ + Nicotinate + 5-Phospho-alpha-D-ribose 1-diphosphate -> Nicotinate D-ribonucleotide + Diphosphate | cytoplasm | 2.4.2.11 | WP_000559472.1 | -
nucleotide phosphatase | H+ + Nicotinate + alpha-D-Ribose 1-phosphate <-> Nicotinate D-ribonucleoside + phosphate | cytoplasm | 2.4.2.1 | AYS53_RS03835 or WP_000187667.1 or WP_000725421.1 | -
NAD diphosphatase | H2O + NAD+ -> AMP + 2 H+ + NMN | cytoplasm | 3.6.1.22, 3.6.1.9 | WP_000708911.1 | -
nicotinamide-nucleotide adenylyltransferase | ATP + H+ + NMN -> NAD+ + Diphosphate | cytoplasm | 2.7.7.1, 2.7.7.18 | AYS53_RS02460 | -
NMN phosphatase | ADP + H+ + NMN -> ATP + N-Ribosylnicotinamide | cytoplasm | 3.1.3.2 | AYS53_RS04915 | -
Purine-Nucleoside Phosphorylase | phosphate + N-Ribosylnicotinamide <-> H+ + Nicotinamide + alpha-D-Ribose 1-phosphate | cytoplasm | 2.4.2.-, 2.4.2.1 | AYS53_RS03835 or WP_000725421.1 or WP_000187667.1 | -
NAD Kinase | ATP + NAD+ -> ADP + H+ + NADP+ | cytoplasm | 2.7.1.23 | AYS53_RS00685 | -
NAD kinase (dTTP) | dTTP + NAD+ -> dTDP + H+ + NADP+ | cytoplasm | 2.7.1.23 | AYS53_RS00685 | -